Phospholipid scramblase 4 (gene PLSCR4, UniProt Q9NRQ2, HMDBP07296, locus 3q24); also called Ca(2+)-dependent phospholipid scramblase 4, Cell growth-inhibiting gene 43 protein, PL scramblase 4, TRA1 (part 9 of 12)

Organism: Homo sapiens

Associated metabolites:
PC(20:5(6E,8Z,11Z,14Z,17Z)-OH(5)/20:3(8Z,11Z,14Z)); PC(20:5(6E,8Z,11Z,14Z,17Z)-OH(5)/20:4(5Z,8Z,11Z,14Z)); PC(20:5(6E,8Z,11Z,14Z,17Z)-OH(5)/20:4(8Z,11Z,14Z,17Z)); PC(20:5(6E,8Z,11Z,14Z,17Z)-OH(5)/20:5(5Z,8Z,11Z,14Z,17Z)); PC(20:5(6E,8Z,11Z,14Z,17Z)-OH(5)/22:0); PC(20:5(6E,8Z,11Z,14Z,17Z)-OH(5)/22:1(13Z)); PC(20:5(6E,8Z,11Z,14Z,17Z)-OH(5)/22:2(13Z,16Z)); PC(20:5(6E,8Z,11Z,14Z,17Z)-OH(5)/22:3(10Z,13Z,16Z)); PC(20:5(6E,8Z,11Z,14Z,17Z)-OH(5)/22:4(7Z,10Z,13Z,16Z)); PC(20:5(6E,8Z,11Z,14Z,17Z)-OH(5)/22:5(4Z,7Z,10Z,13Z,16Z)); PC(20:5(6E,8Z,11Z,14Z,17Z)-OH(5)/22:5(7Z,10Z,13Z,16Z,19Z)); PC(20:5(6E,8Z,11Z,14Z,17Z)-OH(5)/22:6(4Z,7Z,10Z,13Z,16Z,19Z)); PC(20:5(6E,8Z,11Z,14Z,17Z)-OH(5)/24:0); PC(20:5(6E,8Z,11Z,14Z,17Z)-OH(5)/24:1(15Z)); PC(20:5(6E,8Z,11Z,14Z,17Z)-OH(5)/2:0); PC(20:5(6E,8Z,11Z,14Z,17Z)-OH(5)/DiMe(11,3)); PC(20:5(6E,8Z,11Z,14Z,17Z)-OH(5)/DiMe(11,5)); PC(20:5(6E,8Z,11Z,14Z,17Z)-OH(5)/DiMe(13,5)); PC(20:5(6E,8Z,11Z,14Z,17Z)-OH(5)/DiMe(9,3)); PC(20:5(6E,8Z,11Z,14Z,17Z)-OH(5)/DiMe(9,5)); PC(20:5(6E,8Z,11Z,14Z,17Z)-OH(5)/P-16:0); PC(20:5(6E,8Z,11Z,14Z,17Z)-OH(5)/P-18:0); PC(20:5(6E,8Z,11Z,14Z,17Z)-OH(5)/P-18:1(11Z)); PC(20:5(6E,8Z,11Z,14Z,17Z)-OH(5)/P-18:1(9Z)); PC(20:5(7Z,9Z,11E,13E,17Z)-3OH(5,6,15)/14:0); PC(20:5(7Z,9Z,11E,13E,17Z)-3OH(5,6,15)/14:1(9Z)); PC(20:5(7Z,9Z,11E,13E,17Z)-3OH(5,6,15)/15:0); PC(20:5(7Z,9Z,11E,13E,17Z)-3OH(5,6,15)/16:0); PC(20:5(7Z,9Z,11E,13E,17Z)-3OH(5,6,15)/16:1(9Z)); PC(20:5(7Z,9Z,11E,13E,17Z)-3OH(5,6,15)/17:0); PC(20:5(7Z,9Z,11E,13E,17Z)-3OH(5,6,15)/18:0); PC(20:5(7Z,9Z,11E,13E,17Z)-3OH(5,6,15)/18:1(11Z)); PC(20:5(7Z,9Z,11E,13E,17Z)-3OH(5,6,15)/18:1(9Z)); PC(20:5(7Z,9Z,11E,13E,17Z)-3OH(5,6,15)/18:2(9Z,12Z)); PC(20:5(7Z,9Z,11E,13E,17Z)-3OH(5,6,15)/18:3(6Z,9Z,12Z)); PC(20:5(7Z,9Z,11E,13E,17Z)-3OH(5,6,15)/18:3(9Z,12Z,15Z)); PC(20:5(7Z,9Z,11E,13E,17Z)-3OH(5,6,15)/18:4(6Z,9Z,12Z,15Z)); PC(20:5(7Z,9Z,11E,13E,17Z)-3OH(5,6,15)/20:0); PC(20:5(7Z,9Z,11E,13E,17Z)-3OH(5,6,15)/20:1(11Z)); PC(20:5(7Z,9Z,11E,13E,17Z)-3OH(5,6,15)/20:2(11Z,14Z)); PC(20:5(7Z,9Z,11E,13E,17Z)-3OH(5,6,15)/20:3(5Z,8Z,11Z)); PC(20:5(7Z,9Z,11E,13E,17Z)-3OH(5,6,15)/20:3(8Z,11Z,14Z)); PC(20:5(7Z,9Z,11E,13E,17Z)-3OH(5,6,15)/20:4(5Z,8Z,11Z,14Z)); PC(20:5(7Z,9Z,11E,13E,17Z)-3OH(5,6,15)/20:4(8Z,11Z,14Z,17Z)); PC(20:5(7Z,9Z,11E,13E,17Z)-3OH(5,6,15)/20:5(5Z,8Z,11Z,14Z,17Z)); PC(20:5(7Z,9Z,11E,13E,17Z)-3OH(5,6,15)/22:0); PC(20:5(7Z,9Z,11E,13E,17Z)-3OH(5,6,15)/22:1(13Z)); PC(20:5(7Z,9Z,11E,13E,17Z)-3OH(5,6,15)/22:2(13Z,16Z)); PC(20:5(7Z,9Z,11E,13E,17Z)-3OH(5,6,15)/22:3(10Z,13Z,16Z)); PC(20:5(7Z,9Z,11E,13E,17Z)-3OH(5,6,15)/22:4(7Z,10Z,13Z,16Z)); PC(20:5(7Z,9Z,11E,13E,17Z)-3OH(5,6,15)/22:5(4Z,7Z,10Z,13Z,16Z)); PC(20:5(7Z,9Z,11E,13E,17Z)-3OH(5,6,15)/22:5(7Z,10Z,13Z,16Z,19Z)); PC(20:5(7Z,9Z,11E,13E,17Z)-3OH(5,6,15)/22:6(4Z,7Z,10Z,13Z,16Z,19Z)); PC(20:5(7Z,9Z,11E,13E,17Z)-3OH(5,6,15)/24:0); PC(20:5(7Z,9Z,11E,13E,17Z)-3OH(5,6,15)/24:1(15Z)); PC(20:5(7Z,9Z,11E,13E,17Z)-3OH(5,6,15)/2:0); PC(20:5(7Z,9Z,11E,13E,17Z)-3OH(5,6,15)/DiMe(11,3)); PC(20:5(7Z,9Z,11E,13E,17Z)-3OH(5,6,15)/DiMe(11,5)); PC(20:5(7Z,9Z,11E,13E,17Z)-3OH(5,6,15)/DiMe(13,5)); PC(20:5(7Z,9Z,11E,13E,17Z)-3OH(5,6,15)/DiMe(9,3)); PC(20:5(7Z,9Z,11E,13E,17Z)-3OH(5,6,15)/DiMe(9,5)); PC(20:5(7Z,9Z,11E,13E,17Z)-3OH(5,6,15)/P-16:0); PC(20:5(7Z,9Z,11E,13E,17Z)-3OH(5,6,15)/P-18:0); PC(20:5(7Z,9Z,11E,13E,17Z)-3OH(5,6,15)/P-18:1(11Z)); PC(20:5(7Z,9Z,11E,13E,17Z)-3OH(5,6,15)/P-18:1(9Z)); PC(22:0/18:1(12Z)-2OH(9,10)); PC(22:0/18:1(12Z)-O(9S,10R)); PC(22:0/18:1(9Z)-O(12,13)); PC(22:0/18:2(10E,12Z)+=O(9)); PC(22:0/18:2(9Z,11E)+=O(13)); PC(22:0/18:3(10,12,15)-OH(9)); PC(22:0/18:3(9,11,15)-OH(13)); PC(22:0/20:3(5Z,11Z,14Z)-O(8,9)); PC(22:0/20:3(5Z,8Z,11Z)-O(14R,15S)); PC(22:0/20:3(5Z,8Z,14Z)-O(11S,12R)); PC(22:0/20:3(6,8,11)-OH(5)); PC(22:0/20:3(8Z,11Z,14Z)-2OH(5,6)); PC(22:0/20:3(8Z,11Z,14Z)-O(5,6)); PC(22:0/20:4(5E,8Z,12Z,14Z)-OH(11R)); PC(22:0/20:4(5Z,7E,11Z,14Z)-OH(9)); PC(22:0/20:4(5Z,8Z,10E,14Z)-OH(12S)); PC(22:0/20:4(5Z,8Z,11Z,13E)+=O(15)); PC(22:0/20:4(5Z,8Z,11Z,13E)-OH(15S)); PC(22:0/20:4(5Z,8Z,11Z,14Z)-OH(16R)); PC(22:0/20:4(5Z,8Z,11Z,14Z)-OH(17)); PC(22:0/20:4(5Z,8Z,11Z,14Z)-OH(18R)); PC(22:0/20:4(5Z,8Z,11Z,14Z)-OH(19S)); PC(22:0/20:4(5Z,8Z,11Z,14Z)-OH(20)); PC(22:0/20:4(6E,8Z,11Z,13E)-2OH(5S,15S)); PC(22:0/20:4(6E,8Z,11Z,14Z)+=O(5)); PC(22:0/20:4(6E,8Z,11Z,14Z)-OH(5S)); PC(22:0/20:4(6Z,8E,10E,14Z)-2OH(5S,12R)); PC(22:0/20:4(7E,9E,11Z,13E)-3OH(5S,6R,15S)); PC(22:0/20:4(8Z,11Z,14Z,17Z)-2OH(5S,6R)); PC(22:0/20:5(5Z,8Z,10E,14Z,17Z)-OH(12)); PC(22:0/20:5(5Z,8Z,11Z,14Z,16E)-OH(18)); PC(22:0/20:5(5Z,8Z,11Z,14Z,16E)-OH(18R)); PC(22:0/20:5(6E,8Z,11Z,14Z,17Z)-OH(5)); PC(22:0/20:5(7Z,9Z,11E,13E,17Z)-3OH(5,6,15)); PC(22:0/22:5(4Z,7Z,10Z,13Z,19Z)-O(16,17)); PC(22:0/22:6(4Z,7Z,10Z,12E,16Z,19Z)-OH(14)); PC(22:0/22:6(4Z,7Z,10Z,13E,15E,19Z)-OH(17)); PC(22:0/22:6(4Z,7Z,11E,13Z,15E,19Z)-2OH(10S,17)); PC(22:0/22:6(4Z,8Z,10Z,13Z,16Z,19Z)-OH(7)); PC(22:0/22:6(5Z,7Z,10Z,13Z,16Z,19Z)-OH(4)); PC(22:0/22:6(5Z,8E,10Z,13Z,15E,19Z)-2OH(7S, 17S)); PC(22:0/5-iso PGF2VI); PC(22:0/6 keto-PGF1alpha); PC(22:0/LTE4); PC(22:0/PGD1); PC(22:0/PGD2); PC(22:0/PGE1); PC(22:0/PGE2); PC(22:0/PGF1alpha); PC(22:0/PGF2alpha); PC(22:0/PGJ2); PC(22:0/TXB2); PC(22:1(13Z)/18:1(12Z)-2OH(9,10)); PC(22:1(13Z)/18:1(12Z)-O(9S,10R)); PC(22:1(13Z)/18:1(9Z)-O(12,13)); PC(22:1(13Z)/18:2(10E,12Z)+=O(9)); PC(22:1(13Z)/18:2(9Z,11E)+=O(13)); PC(22:1(13Z)/18:3(10,12,15)-OH(9)); PC(22:1(13Z)/18:3(9,11,15)-OH(13)); PC(22:1(13Z)/20:3(5Z,11Z,14Z)-O(8,9)); PC(22:1(13Z)/20:3(5Z,8Z,11Z)-O(14R,15S)); PC(22:1(13Z)/20:3(5Z,8Z,14Z)-O(11S,12R)); PC(22:1(13Z)/20:3(6,8,11)-OH(5)); PC(22:1(13Z)/20:3(8Z,11Z,14Z)-2OH(5,6)); PC(22:1(13Z)/20:3(8Z,11Z,14Z)-O(5,6)); PC(22:1(13Z)/20:4(5E,8Z,12Z,14Z)-OH(11R)); PC(22:1(13Z)/20:4(5Z,7E,11Z,14Z)-OH(9)); PC(22:1(13Z)/20:4(5Z,8Z,10E,14Z)-OH(12S)); PC(22:1(13Z)/20:4(5Z,8Z,11Z,13E)+=O(15)); PC(22:1(13Z)/20:4(5Z,8Z,11Z,13E)-OH(15S)); PC(22:1(13Z)/20:4(5Z,8Z,11Z,14Z)-OH(16R)); PC(22:1(13Z)/20:4(5Z,8Z,11Z,14Z)-OH(17)); PC(22:1(13Z)/20:4(5Z,8Z,11Z,14Z)-OH(18R)); PC(22:1(13Z)/20:4(5Z,8Z,11Z,14Z)-OH(19S)); PC(22:1(13Z)/20:4(5Z,8Z,11Z,14Z)-OH(20)); PC(22:1(13Z)/20:4(6E,8Z,11Z,13E)-2OH(5S,15S)); PC(22:1(13Z)/20:4(6E,8Z,11Z,14Z)+=O(5)); PC(22:1(13Z)/20:4(6E,8Z,11Z,14Z)-OH(5S)); PC(22:1(13Z)/20:4(6Z,8E,10E,14Z)-2OH(5S,12R)); PC(22:1(13Z)/20:4(7E,9E,11Z,13E)-3OH(5S,6R,15S)); PC(22:1(13Z)/20:4(8Z,11Z,14Z,17Z)-2OH(5S,6R)); PC(22:1(13Z)/20:5(5Z,8Z,10E,14Z,17Z)-OH(12)); PC(22:1(13Z)/20:5(5Z,8Z,11Z,14Z,16E)-OH(18)); PC(22:1(13Z)/20:5(5Z,8Z,11Z,14Z,16E)-OH(18R)); PC(22:1(13Z)/20:5(6E,8Z,11Z,14Z,17Z)-OH(5)); PC(22:1(13Z)/20:5(7Z,9Z,11E,13E,17Z)-3OH(5,6,15)); PC(22:1(13Z)/22:5(4Z,7Z,10Z,13Z,19Z)-O(16,17)); PC(22:1(13Z)/22:6(4Z,7Z,10Z,12E,16Z,19Z)-OH(14)); PC(22:1(13Z)/22:6(4Z,7Z,10Z,13E,15E,19Z)-OH(17)); PC(22:1(13Z)/22:6(4Z,7Z,11E,13Z,15E,19Z)-2OH(10S,17)); PC(22:1(13Z)/22:6(4Z,8Z,10Z,13Z,16Z,19Z)-OH(7)); PC(22:1(13Z)/22:6(5Z,7Z,10Z,13Z,16Z,19Z)-OH(4)); PC(22:1(13Z)/22:6(5Z,8E,10Z,13Z,15E,19Z)-2OH(7S, 17S)); PC(22:1(13Z)/5-iso PGF2VI); PC(22:1(13Z)/6 keto-PGF1alpha); PC(22:1(13Z)/LTE4); PC(22:1(13Z)/PGD1); PC(22:1(13Z)/PGD2); PC(22:1(13Z)/PGE1); PC(22:1(13Z)/PGE2); PC(22:1(13Z)/PGF1alpha); PC(22:1(13Z)/PGF2alpha); PC(22:1(13Z)/PGJ2); PC(22:1(13Z)/TXB2); PC(22:2(13Z,16Z)/18:1(12Z)-2OH(9,10)); PC(22:2(13Z,16Z)/18:1(12Z)-O(9S,10R)); PC(22:2(13Z,16Z)/18:1(9Z)-O(12,13)); PC(22:2(13Z,16Z)/18:2(10E,12Z)+=O(9)); PC(22:2(13Z,16Z)/18:2(9Z,11E)+=O(13)); PC(22:2(13Z,16Z)/18:3(10,12,15)-OH(9)); PC(22:2(13Z,16Z)/18:3(9,11,15)-OH(13)); PC(22:2(13Z,16Z)/20:3(5Z,11Z,14Z)-O(8,9)); PC(22:2(13Z,16Z)/20:3(5Z,8Z,11Z)-O(14R,15S)); PC(22:2(13Z,16Z)/20:3(5Z,8Z,14Z)-O(11S,12R)); PC(22:2(13Z,16Z)/20:3(6,8,11)-OH(5)); PC(22:2(13Z,16Z)/20:3(8Z,11Z,14Z)-2OH(5,6)); PC(22:2(13Z,16Z)/20:3(8Z,11Z,14Z)-O(5,6)); PC(22:2(13Z,16Z)/20:4(5E,8Z,12Z,14Z)-OH(11R)); PC(22:2(13Z,16Z)/20:4(5Z,7E,11Z,14Z)-OH(9)); PC(22:2(13Z,16Z)/20:4(5Z,8Z,10E,14Z)-OH(12S)); PC(22:2(13Z,16Z)/20:4(5Z,8Z,11Z,13E)+=O(15)); PC(22:2(13Z,16Z)/20:4(5Z,8Z,11Z,13E)-OH(15S)); PC(22:2(13Z,16Z)/20:4(5Z,8Z,11Z,14Z)-OH(16R)); PC(22:2(13Z,16Z)/20:4(5Z,8Z,11Z,14Z)-OH(17)); PC(22:2(13Z,16Z)/20:4(5Z,8Z,11Z,14Z)-OH(18R)); PC(22:2(13Z,16Z)/20:4(5Z,8Z,11Z,14Z)-OH(19S)); PC(22:2(13Z,16Z)/20:4(5Z,8Z,11Z,14Z)-OH(20)); PC(22:2(13Z,16Z)/20:4(6E,8Z,11Z,13E)-2OH(5S,15S)); PC(22:2(13Z,16Z)/20:4(6E,8Z,11Z,14Z)+=O(5)); PC(22:2(13Z,16Z)/20:4(6E,8Z,11Z,14Z)-OH(5S)); PC(22:2(13Z,16Z)/20:4(6Z,8E,10E,14Z)-2OH(5S,12R)); PC(22:2(13Z,16Z)/20:4(7E,9E,11Z,13E)-3OH(5S,6R,15S)); PC(22:2(13Z,16Z)/20:4(8Z,11Z,14Z,17Z)-2OH(5S,6R)); PC(22:2(13Z,16Z)/20:5(5Z,8Z,10E,14Z,17Z)-OH(12)); PC(22:2(13Z,16Z)/20:5(5Z,8Z,11Z,14Z,16E)-OH(18)); PC(22:2(13Z,16Z)/20:5(5Z,8Z,11Z,14Z,16E)-OH(18R)); PC(22:2(13Z,16Z)/20:5(6E,8Z,11Z,14Z,17Z)-OH(5)); PC(22:2(13Z,16Z)/20:5(7Z,9Z,11E,13E,17Z)-3OH(5,6,15)); PC(22:2(13Z,16Z)/22:5(4Z,7Z,10Z,13Z,19Z)-O(16,17)); PC(22:2(13Z,16Z)/22:6(4Z,7Z,10Z,12E,16Z,19Z)-OH(14)); PC(22:2(13Z,16Z)/22:6(4Z,7Z,10Z,13E,15E,19Z)-OH(17)); PC(22:2(13Z,16Z)/22:6(4Z,7Z,11E,13Z,15E,19Z)-2OH(10S,17)); PC(22:2(13Z,16Z)/22:6(4Z,8Z,10Z,13Z,16Z,19Z)-OH(7)); PC(22:2(13Z,16Z)/22:6(5Z,7Z,10Z,13Z,16Z,19Z)-OH(4)); PC(22:2(13Z,16Z)/22:6(5Z,8E,10Z,13Z,15E,19Z)-2OH(7S, 17S)); PC(22:2(13Z,16Z)/5-iso PGF2VI); PC(22:2(13Z,16Z)/6 keto-PGF1alpha); PC(22:2(13Z,16Z)/LTE4); PC(22:2(13Z,16Z)/PGD1); PC(22:2(13Z,16Z)/PGD2); PC(22:2(13Z,16Z)/PGE1); PC(22:2(13Z,16Z)/PGE2); PC(22:2(13Z,16Z)/PGF1alpha); PC(22:2(13Z,16Z)/PGF2alpha); PC(22:2(13Z,16Z)/PGJ2); PC(22:2(13Z,16Z)/TXB2); PC(22:3(10Z,13Z,16Z)/18:1(12Z)-2OH(9,10)); PC(22:3(10Z,13Z,16Z)/18:1(12Z)-O(9S,10R)); PC(22:3(10Z,13Z,16Z)/18:1(9Z)-O(12,13)); PC(22:3(10Z,13Z,16Z)/18:2(10E,12Z)+=O(9)); PC(22:3(10Z,13Z,16Z)/18:2(9Z,11E)+=O(13)); PC(22:3(10Z,13Z,16Z)/18:3(10,12,15)-OH(9)); PC(22:3(10Z,13Z,16Z)/18:3(9,11,15)-OH(13)); PC(22:3(10Z,13Z,16Z)/20:3(5Z,11Z,14Z)-O(8,9)); PC(22:3(10Z,13Z,16Z)/20:3(5Z,8Z,11Z)-O(14R,15S)); PC(22:3(10Z,13Z,16Z)/20:3(5Z,8Z,14Z)-O(11S,12R)); PC(22:3(10Z,13Z,16Z)/20:3(6,8,11)-OH(5)); PC(22:3(10Z,13Z,16Z)/20:3(8Z,11Z,14Z)-2OH(5,6)); PC(22:3(10Z,13Z,16Z)/20:3(8Z,11Z,14Z)-O(5,6)); PC(22:3(10Z,13Z,16Z)/20:4(5E,8Z,12Z,14Z)-OH(11R)); PC(22:3(10Z,13Z,16Z)/20:4(5Z,7E,11Z,14Z)-OH(9)); PC(22:3(10Z,13Z,16Z)/20:4(5Z,8Z,10E,14Z)-OH(12S)); PC(22:3(10Z,13Z,16Z)/20:4(5Z,8Z,11Z,13E)+=O(15)); PC(22:3(10Z,13Z,16Z)/20:4(5Z,8Z,11Z,13E)-OH(15S)); PC(22:3(10Z,13Z,16Z)/20:4(5Z,8Z,11Z,14Z)-OH(16R)); PC(22:3(10Z,13Z,16Z)/20:4(5Z,8Z,11Z,14Z)-OH(17)); PC(22:3(10Z,13Z,16Z)/20:4(5Z,8Z,11Z,14Z)-OH(18R)); PC(22:3(10Z,13Z,16Z)/20:4(5Z,8Z,11Z,14Z)-OH(19S)); PC(22:3(10Z,13Z,16Z)/20:4(5Z,8Z,11Z,14Z)-OH(20)); PC(22:3(10Z,13Z,16Z)/20:4(6E,8Z,11Z,13E)-2OH(5S,15S)); PC(22:3(10Z,13Z,16Z)/20:4(6E,8Z,11Z,14Z)+=O(5)); PC(22:3(10Z,13Z,16Z)/20:4(6E,8Z,11Z,14Z)-OH(5S)); PC(22:3(10Z,13Z,16Z)/20:4(6Z,8E,10E,14Z)-2OH(5S,12R)); PC(22:3(10Z,13Z,16Z)/20:4(7E,9E,11Z,13E)-3OH(5S,6R,15S)); PC(22:3(10Z,13Z,16Z)/20:4(8Z,11Z,14Z,17Z)-2OH(5S,6R)); PC(22:3(10Z,13Z,16Z)/20:5(5Z,8Z,10E,14Z,17Z)-OH(12)); PC(22:3(10Z,13Z,16Z)/20:5(5Z,8Z,11Z,14Z,16E)-OH(18)); PC(22:3(10Z,13Z,16Z)/20:5(5Z,8Z,11Z,14Z,16E)-OH(18R)); PC(22:3(10Z,13Z,16Z)/20:5(6E,8Z,11Z,14Z,17Z)-OH(5)); PC(22:3(10Z,13Z,16Z)/20:5(7Z,9Z,11E,13E,17Z)-3OH(5,6,15)); PC(22:3(10Z,13Z,16Z)/22:5(4Z,7Z,10Z,13Z,19Z)-O(16,17)); PC(22:3(10Z,13Z,16Z)/22:6(4Z,7Z,10Z,12E,16Z,19Z)-OH(14)); PC(22:3(10Z,13Z,16Z)/22:6(4Z,7Z,10Z,13E,15E,19Z)-OH(17)); PC(22:3(10Z,13Z,16Z)/22:6(4Z,7Z,11E,13Z,15E,19Z)-2OH(10S,17)); PC(22:3(10Z,13Z,16Z)/22:6(4Z,8Z,10Z,13Z,16Z,19Z)-OH(7)); PC(22:3(10Z,13Z,16Z)/22:6(5Z,7Z,10Z,13Z,16Z,19Z)-OH(4)); PC(22:3(10Z,13Z,16Z)/22:6(5Z,8E,10Z,13Z,15E,19Z)-2OH(7S, 17S)); PC(22:3(10Z,13Z,16Z)/5-iso PGF2VI); PC(22:3(10Z,13Z,16Z)/6 keto-PGF1alpha); PC(22:3(10Z,13Z,16Z)/LTE4); PC(22:3(10Z,13Z,16Z)/PGD1); PC(22:3(10Z,13Z,16Z)/PGD2); PC(22:3(10Z,13Z,16Z)/PGE1); PC(22:3(10Z,13Z,16Z)/PGE2); PC(22:3(10Z,13Z,16Z)/PGF1alpha); PC(22:3(10Z,13Z,16Z)/PGF2alpha); PC(22:3(10Z,13Z,16Z)/PGJ2); PC(22:3(10Z,13Z,16Z)/TXB2); PC(22:4(7Z,10Z,13Z,16Z)/18:1(12Z)-2OH(9,10)); PC(22:4(7Z,10Z,13Z,16Z)/18:1(12Z)-O(9S,10R)); PC(22:4(7Z,10Z,13Z,16Z)/18:1(9Z)-O(12,13)); PC(22:4(7Z,10Z,13Z,16Z)/18:2(10E,12Z)+=O(9)); PC(22:4(7Z,10Z,13Z,16Z)/18:2(9Z,11E)+=O(13)); PC(22:4(7Z,10Z,13Z,16Z)/18:3(10,12,15)-OH(9)); PC(22:4(7Z,10Z,13Z,16Z)/18:3(9,11,15)-OH(13)); PC(22:4(7Z,10Z,13Z,16Z)/20:3(5Z,11Z,14Z)-O(8,9)); PC(22:4(7Z,10Z,13Z,16Z)/20:3(5Z,8Z,11Z)-O(14R,15S)); PC(22:4(7Z,10Z,13Z,16Z)/20:3(5Z,8Z,14Z)-O(11S,12R)); PC(22:4(7Z,10Z,13Z,16Z)/20:3(6,8,11)-OH(5)); PC(22:4(7Z,10Z,13Z,16Z)/20:3(8Z,11Z,14Z)-2OH(5,6)); PC(22:4(7Z,10Z,13Z,16Z)/20:3(8Z,11Z,14Z)-O(5,6)); PC(22:4(7Z,10Z,13Z,16Z)/20:4(5E,8Z,12Z,14Z)-OH(11R)); PC(22:4(7Z,10Z,13Z,16Z)/20:4(5Z,7E,11Z,14Z)-OH(9)); PC(22:4(7Z,10Z,13Z,16Z)/20:4(5Z,8Z,10E,14Z)-OH(12S)); PC(22:4(7Z,10Z,13Z,16Z)/20:4(5Z,8Z,11Z,13E)+=O(15)); PC(22:4(7Z,10Z,13Z,16Z)/20:4(5Z,8Z,11Z,13E)-OH(15S)); PC(22:4(7Z,10Z,13Z,16Z)/20:4(5Z,8Z,11Z,14Z)-OH(16R)); PC(22:4(7Z,10Z,13Z,16Z)/20:4(5Z,8Z,11Z,14Z)-OH(17)); PC(22:4(7Z,10Z,13Z,16Z)/20:4(5Z,8Z,11Z,14Z)-OH(18R)); PC(22:4(7Z,10Z,13Z,16Z)/20:4(5Z,8Z,11Z,14Z)-OH(19S)); PC(22:4(7Z,10Z,13Z,16Z)/20:4(5Z,8Z,11Z,14Z)-OH(20)); PC(22:4(7Z,10Z,13Z,16Z)/20:4(6E,8Z,11Z,13E)-2OH(5S,15S)); PC(22:4(7Z,10Z,13Z,16Z)/20:4(6E,8Z,11Z,14Z)+=O(5)); PC(22:4(7Z,10Z,13Z,16Z)/20:4(6E,8Z,11Z,14Z)-OH(5S)); PC(22:4(7Z,10Z,13Z,16Z)/20:4(6Z,8E,10E,14Z)-2OH(5S,12R)); PC(22:4(7Z,10Z,13Z,16Z)/20:4(7E,9E,11Z,13E)-3OH(5S,6R,15S)); PC(22:4(7Z,10Z,13Z,16Z)/20:4(8Z,11Z,14Z,17Z)-2OH(5S,6R)); PC(22:4(7Z,10Z,13Z,16Z)/20:5(5Z,8Z,10E,14Z,17Z)-OH(12)); PC(22:4(7Z,10Z,13Z,16Z)/20:5(5Z,8Z,11Z,14Z,16E)-OH(18)); PC(22:4(7Z,10Z,13Z,16Z)/20:5(5Z,8Z,11Z,14Z,16E)-OH(18R)); PC(22:4(7Z,10Z,13Z,16Z)/20:5(6E,8Z,11Z,14Z,17Z)-OH(5)); PC(22:4(7Z,10Z,13Z,16Z)/20:5(7Z,9Z,11E,13E,17Z)-3OH(5,6,15)); PC(22:4(7Z,10Z,13Z,16Z)/22:5(4Z,7Z,10Z,13Z,19Z)-O(16,17)); PC(22:4(7Z,10Z,13Z,16Z)/22:6(4Z,7Z,10Z,12E,16Z,19Z)-OH(14)); PC(22:4(7Z,10Z,13Z,16Z)/22:6(4Z,7Z,10Z,13E,15E,19Z)-OH(17)); PC(22:4(7Z,10Z,13Z,16Z)/22:6(4Z,7Z,11E,13Z,15E,19Z)-2OH(10S,17)); PC(22:4(7Z,10Z,13Z,16Z)/22:6(4Z,8Z,10Z,13Z,16Z,19Z)-OH(7)); PC(22:4(7Z,10Z,13Z,16Z)/22:6(5Z,7Z,10Z,13Z,16Z,19Z)-OH(4)); PC(22:4(7Z,10Z,13Z,16Z)/22:6(5Z,8E,10Z,13Z,15E,19Z)-2OH(7S, 17S)); PC(22:4(7Z,10Z,13Z,16Z)/5-iso PGF2VI); PC(22:4(7Z,10Z,13Z,16Z)/6 keto-PGF1alpha); PC(22:4(7Z,10Z,13Z,16Z)/LTE4); PC(22:4(7Z,10Z,13Z,16Z)/PGD1); PC(22:4(7Z,10Z,13Z,16Z)/PGD2); PC(22:4(7Z,10Z,13Z,16Z)/PGE1); PC(22:4(7Z,10Z,13Z,16Z)/PGE2); PC(22:4(7Z,10Z,13Z,16Z)/PGF1alpha); PC(22:4(7Z,10Z,13Z,16Z)/PGF2alpha); PC(22:4(7Z,10Z,13Z,16Z)/PGJ2); PC(22:4(7Z,10Z,13Z,16Z)/TXB2); PC(22:5(4Z,7Z,10Z,13Z,16Z)/18:1(12Z)-2OH(9,10)); PC(22:5(4Z,7Z,10Z,13Z,16Z)/18:1(12Z)-O(9S,10R)); PC(22:5(4Z,7Z,10Z,13Z,16Z)/18:1(9Z)-O(12,13)); PC(22:5(4Z,7Z,10Z,13Z,16Z)/18:2(10E,12Z)+=O(9)); PC(22:5(4Z,7Z,10Z,13Z,16Z)/18:2(9Z,11E)+=O(13)); PC(22:5(4Z,7Z,10Z,13Z,16Z)/18:3(10,12,15)-OH(9)); PC(22:5(4Z,7Z,10Z,13Z,16Z)/18:3(9,11,15)-OH(13)); PC(22:5(4Z,7Z,10Z,13Z,16Z)/20:3(5Z,11Z,14Z)-O(8,9)); PC(22:5(4Z,7Z,10Z,13Z,16Z)/20:3(5Z,8Z,11Z)-O(14R,15S)); PC(22:5(4Z,7Z,10Z,13Z,16Z)/20:3(5Z,8Z,14Z)-O(11S,12R)); PC(22:5(4Z,7Z,10Z,13Z,16Z)/20:3(6,8,11)-OH(5)); PC(22:5(4Z,7Z,10Z,13Z,16Z)/20:3(8Z,11Z,14Z)-2OH(5,6)); PC(22:5(4Z,7Z,10Z,13Z,16Z)/20:3(8Z,11Z,14Z)-O(5,6)); PC(22:5(4Z,7Z,10Z,13Z,16Z)/20:4(5E,8Z,12Z,14Z)-OH(11R)); PC(22:5(4Z,7Z,10Z,13Z,16Z)/20:4(5Z,7E,11Z,14Z)-OH(9)); PC(22:5(4Z,7Z,10Z,13Z,16Z)/20:4(5Z,8Z,10E,14Z)-OH(12S)); PC(22:5(4Z,7Z,10Z,13Z,16Z)/20:4(5Z,8Z,11Z,13E)+=O(15)); PC(22:5(4Z,7Z,10Z,13Z,16Z)/20:4(5Z,8Z,11Z,13E)-OH(15S)); PC(22:5(4Z,7Z,10Z,13Z,16Z)/20:4(5Z,8Z,11Z,14Z)-OH(16R)); PC(22:5(4Z,7Z,10Z,13Z,16Z)/20:4(5Z,8Z,11Z,14Z)-OH(17)); PC(22:5(4Z,7Z,10Z,13Z,16Z)/20:4(5Z,8Z,11Z,14Z)-OH(18R)); PC(22:5(4Z,7Z,10Z,13Z,16Z)/20:4(5Z,8Z,11Z,14Z)-OH(19S)); PC(22:5(4Z,7Z,10Z,13Z,16Z)/20:4(5Z,8Z,11Z,14Z)-OH(20)); PC(22:5(4Z,7Z,10Z,13Z,16Z)/20:4(6E,8Z,11Z,13E)-2OH(5S,15S)); PC(22:5(4Z,7Z,10Z,13Z,16Z)/20:4(6E,8Z,11Z,14Z)+=O(5)); PC(22:5(4Z,7Z,10Z,13Z,16Z)/20:4(6E,8Z,11Z,14Z)-OH(5S)); PC(22:5(4Z,7Z,10Z,13Z,16Z)/20:4(6Z,8E,10E,14Z)-2OH(5S,12R)); PC(22:5(4Z,7Z,10Z,13Z,16Z)/20:4(7E,9E,11Z,13E)-3OH(5S,6R,15S)); PC(22:5(4Z,7Z,10Z,13Z,16Z)/20:4(8Z,11Z,14Z,17Z)-2OH(5S,6R)); PC(22:5(4Z,7Z,10Z,13Z,16Z)/20:5(5Z,8Z,10E,14Z,17Z)-OH(12)); PC(22:5(4Z,7Z,10Z,13Z,16Z)/20:5(5Z,8Z,11Z,14Z,16E)-OH(18)); PC(22:5(4Z,7Z,10Z,13Z,16Z)/20:5(5Z,8Z,11Z,14Z,16E)-OH(18R)); PC(22:5(4Z,7Z,10Z,13Z,16Z)/20:5(6E,8Z,11Z,14Z,17Z)-OH(5)); PC(22:5(4Z,7Z,10Z,13Z,16Z)/20:5(7Z,9Z,11E,13E,17Z)-3OH(5,6,15)); PC(22:5(4Z,7Z,10Z,13Z,16Z)/22:5(4Z,7Z,10Z,13Z,19Z)-O(16,17)); PC(22:5(4Z,7Z,10Z,13Z,16Z)/22:6(4Z,7Z,10Z,12E,16Z,19Z)-OH(14)); PC(22:5(4Z,7Z,10Z,13Z,16Z)/22:6(4Z,7Z,10Z,13E,15E,19Z)-OH(17)); PC(22:5(4Z,7Z,10Z,13Z,16Z)/22:6(4Z,7Z,11E,13Z,15E,19Z)-2OH(10S,17)); PC(22:5(4Z,7Z,10Z,13Z,16Z)/22:6(4Z,8Z,10Z,13Z,16Z,19Z)-OH(7)); PC(22:5(4Z,7Z,10Z,13Z,16Z)/22:6(5Z,7Z,10Z,13Z,16Z,19Z)-OH(4)); PC(22:5(4Z,7Z,10Z,13Z,16Z)/22:6(5Z,8E,10Z,13Z,15E,19Z)-2OH(7S, 17S)); PC(22:5(4Z,7Z,10Z,13Z,16Z)/5-iso PGF2VI); PC(22:5(4Z,7Z,10Z,13Z,16Z)/6 keto-PGF1alpha); PC(22:5(4Z,7Z,10Z,13Z,16Z)/LTE4); PC(22:5(4Z,7Z,10Z,13Z,16Z)/PGD1); PC(22:5(4Z,7Z,10Z,13Z,16Z)/PGD2); PC(22:5(4Z,7Z,10Z,13Z,16Z)/PGE1); PC(22:5(4Z,7Z,10Z,13Z,16Z)/PGE2); PC(22:5(4Z,7Z,10Z,13Z,16Z)/PGF1alpha); PC(22:5(4Z,7Z,10Z,13Z,16Z)/PGF2alpha); PC(22:5(4Z,7Z,10Z,13Z,16Z)/PGJ2); PC(22:5(4Z,7Z,10Z,13Z,16Z)/TXB2); PC(22:5(4Z,7Z,10Z,13Z,19Z)-O(16,17)/14:0); PC(22:5(4Z,7Z,10Z,13Z,19Z)-O(16,17)/14:1(9Z)); PC(22:5(4Z,7Z,10Z,13Z,19Z)-O(16,17)/15:0); PC(22:5(4Z,7Z,10Z,13Z,19Z)-O(16,17)/16:0); PC(22:5(4Z,7Z,10Z,13Z,19Z)-O(16,17)/16:1(9Z)); PC(22:5(4Z,7Z,10Z,13Z,19Z)-O(16,17)/17:0); PC(22:5(4Z,7Z,10Z,13Z,19Z)-O(16,17)/18:0); PC(22:5(4Z,7Z,10Z,13Z,19Z)-O(16,17)/18:1(11Z)); PC(22:5(4Z,7Z,10Z,13Z,19Z)-O(16,17)/18:1(9Z)); PC(22:5(4Z,7Z,10Z,13Z,19Z)-O(16,17)/18:2(9Z,12Z)); PC(22:5(4Z,7Z,10Z,13Z,19Z)-O(16,17)/18:3(6Z,9Z,12Z)); PC(22:5(4Z,7Z,10Z,13Z,19Z)-O(16,17)/18:3(9Z,12Z,15Z)); PC(22:5(4Z,7Z,10Z,13Z,19Z)-O(16,17)/18:4(6Z,9Z,12Z,15Z)); PC(22:5(4Z,7Z,10Z,13Z,19Z)-O(16,17)/20:0); PC(22:5(4Z,7Z,10Z,13Z,19Z)-O(16,17)/20:1(11Z)); PC(22:5(4Z,7Z,10Z,13Z,19Z)-O(16,17)/20:2(11Z,14Z)); PC(22:5(4Z,7Z,10Z,13Z,19Z)-O(16,17)/20:3(5Z,8Z,11Z)); PC(22:5(4Z,7Z,10Z,13Z,19Z)-O(16,17)/20:3(8Z,11Z,14Z)); PC(22:5(4Z,7Z,10Z,13Z,19Z)-O(16,17)/20:4(5Z,8Z,11Z,14Z)); PC(22:5(4Z,7Z,10Z,13Z,19Z)-O(16,17)/20:4(8Z,11Z,14Z,17Z)); PC(22:5(4Z,7Z,10Z,13Z,19Z)-O(16,17)/20:5(5Z,8Z,11Z,14Z,17Z)); PC(22:5(4Z,7Z,10Z,13Z,19Z)-O(16,17)/22:0); PC(22:5(4Z,7Z,10Z,13Z,19Z)-O(16,17)/22:1(13Z)); PC(22:5(4Z,7Z,10Z,13Z,19Z)-O(16,17)/22:2(13Z,16Z)); PC(22:5(4Z,7Z,10Z,13Z,19Z)-O(16,17)/22:3(10Z,13Z,16Z)); PC(22:5(4Z,7Z,10Z,13Z,19Z)-O(16,17)/22:4(7Z,10Z,13Z,16Z)); PC(22:5(4Z,7Z,10Z,13Z,19Z)-O(16,17)/22:5(4Z,7Z,10Z,13Z,16Z)); PC(22:5(4Z,7Z,10Z,13Z,19Z)-O(16,17)/22:5(7Z,10Z,13Z,16Z,19Z)); PC(22:5(4Z,7Z,10Z,13Z,19Z)-O(16,17)/22:6(4Z,7Z,10Z,13Z,16Z,19Z)); PC(22:5(4Z,7Z,10Z,13Z,19Z)-O(16,17)/24:0); PC(22:5(4Z,7Z,10Z,13Z,19Z)-O(16,17)/24:1(15Z)); PC(22:5(4Z,7Z,10Z,13Z,19Z)-O(16,17)/2:0); PC(22:5(4Z,7Z,10Z,13Z,19Z)-O(16,17)/DiMe(11,3)); PC(22:5(4Z,7Z,10Z,13Z,19Z)-O(16,17)/DiMe(11,5)); PC(22:5(4Z,7Z,10Z,13Z,19Z)-O(16,17)/DiMe(13,5)); PC(22:5(4Z,7Z,10Z,13Z,19Z)-O(16,17)/DiMe(9,3)); PC(22:5(4Z,7Z,10Z,13Z,19Z)-O(16,17)/DiMe(9,5)); PC(22:5(4Z,7Z,10Z,13Z,19Z)-O(16,17)/P-16:0); PC(22:5(4Z,7Z,10Z,13Z,19Z)-O(16,17)/P-18:0); PC(22:5(4Z,7Z,10Z,13Z,19Z)-O(16,17)/P-18:1(11Z)); PC(22:5(4Z,7Z,10Z,13Z,19Z)-O(16,17)/P-18:1(9Z)); PC(22:5(7Z,10Z,13Z,16Z,19Z)/18:1(12Z)-2OH(9,10)); PC(22:5(7Z,10Z,13Z,16Z,19Z)/18:1(12Z)-O(9S,10R)); PC(22:5(7Z,10Z,13Z,16Z,19Z)/18:1(9Z)-O(12,13)); PC(22:5(7Z,10Z,13Z,16Z,19Z)/18:2(10E,12Z)+=O(9)); PC(22:5(7Z,10Z,13Z,16Z,19Z)/18:2(9Z,11E)+=O(13)); PC(22:5(7Z,10Z,13Z,16Z,19Z)/18:3(10,12,15)-OH(9)); PC(22:5(7Z,10Z,13Z,16Z,19Z)/18:3(9,11,15)-OH(13)); PC(22:5(7Z,10Z,13Z,16Z,19Z)/20:3(5Z,11Z,14Z)-O(8,9)); PC(22:5(7Z,10Z,13Z,16Z,19Z)/20:3(5Z,8Z,11Z)-O(14R,15S)); PC(22:5(7Z,10Z,13Z,16Z,19Z)/20:3(5Z,8Z,14Z)-O(11S,12R)); PC(22:5(7Z,10Z,13Z,16Z,19Z)/20:3(6,8,11)-OH(5)); PC(22:5(7Z,10Z,13Z,16Z,19Z)/20:3(8Z,11Z,14Z)-2OH(5,6)); PC(22:5(7Z,10Z,13Z,16Z,19Z)/20:3(8Z,11Z,14Z)-O(5,6)); PC(22:5(7Z,10Z,13Z,16Z,19Z)/20:4(5E,8Z,12Z,14Z)-OH(11R)); PC(22:5(7Z,10Z,13Z,16Z,19Z)/20:4(5Z,7E,11Z,14Z)-OH(9)); PC(22:5(7Z,10Z,13Z,16Z,19Z)/20:4(5Z,8Z,10E,14Z)-OH(12S)); PC(22:5(7Z,10Z,13Z,16Z,19Z)/20:4(5Z,8Z,11Z,13E)+=O(15)); PC(22:5(7Z,10Z,13Z,16Z,19Z)/20:4(5Z,8Z,11Z,13E)-OH(15S)); PC(22:5(7Z,10Z,13Z,16Z,19Z)/20:4(5Z,8Z,11Z,14Z)-OH(16R)); PC(22:5(7Z,10Z,13Z,16Z,19Z)/20:4(5Z,8Z,11Z,14Z)-OH(17)); PC(22:5(7Z,10Z,13Z,16Z,19Z)/20:4(5Z,8Z,11Z,14Z)-OH(18R)); PC(22:5(7Z,10Z,13Z,16Z,19Z)/20:4(5Z,8Z,11Z,14Z)-OH(19S)); PC(22:5(7Z,10Z,13Z,16Z,19Z)/20:4(5Z,8Z,11Z,14Z)-OH(20)); PC(22:5(7Z,10Z,13Z,16Z,19Z)/20:4(6E,8Z,11Z,13E)-2OH(5S,15S)); PC(22:5(7Z,10Z,13Z,16Z,19Z)/20:4(6E,8Z,11Z,14Z)+=O(5)); PC(22:5(7Z,10Z,13Z,16Z,19Z)/20:4(6E,8Z,11Z,14Z)-OH(5S)); PC(22:5(7Z,10Z,13Z,16Z,19Z)/20:4(6Z,8E,10E,14Z)-2OH(5S,12R)); PC(22:5(7Z,10Z,13Z,16Z,19Z)/20:4(7E,9E,11Z,13E)-3OH(5S,6R,15S)); PC(22:5(7Z,10Z,13Z,16Z,19Z)/20:4(8Z,11Z,14Z,17Z)-2OH(5S,6R)); PC(22:5(7Z,10Z,13Z,16Z,19Z)/20:5(5Z,8Z,10E,14Z,17Z)-OH(12)); PC(22:5(7Z,10Z,13Z,16Z,19Z)/20:5(5Z,8Z,11Z,14Z,16E)-OH(18)); PC(22:5(7Z,10Z,13Z,16Z,19Z)/20:5(5Z,8Z,11Z,14Z,16E)-OH(18R)); PC(22:5(7Z,10Z,13Z,16Z,19Z)/20:5(6E,8Z,11Z,14Z,17Z)-OH(5)); PC(22:5(7Z,10Z,13Z,16Z,19Z)/20:5(7Z,9Z,11E,13E,17Z)-3OH(5,6,15)); PC(22:5(7Z,10Z,13Z,16Z,19Z)/22:5(4Z,7Z,10Z,13Z,19Z)-O(16,17)); PC(22:5(7Z,10Z,13Z,16Z,19Z)/22:6(4Z,7Z,10Z,12E,16Z,19Z)-OH(14)); PC(22:5(7Z,10Z,13Z,16Z,19Z)/22:6(4Z,7Z,10Z,13E,15E,19Z)-OH(17)); PC(22:5(7Z,10Z,13Z,16Z,19Z)/22:6(4Z,7Z,11E,13Z,15E,19Z)-2OH(10S,17)); PC(22:5(7Z,10Z,13Z,16Z,19Z)/22:6(4Z,8Z,10Z,13Z,16Z,19Z)-OH(7)); PC(22:5(7Z,10Z,13Z,16Z,19Z)/22:6(5Z,7Z,10Z,13Z,16Z,19Z)-OH(4)); PC(22:5(7Z,10Z,13Z,16Z,19Z)/22:6(5Z,8E,10Z,13Z,15E,19Z)-2OH(7S, 17S)); PC(22:5(7Z,10Z,13Z,16Z,19Z)/5-iso PGF2VI); PC(22:5(7Z,10Z,13Z,16Z,19Z)/6 keto-PGF1alpha); PC(22:5(7Z,10Z,13Z,16Z,19Z)/LTE4); PC(22:5(7Z,10Z,13Z,16Z,19Z)/PGD1); PC(22:5(7Z,10Z,13Z,16Z,19Z)/PGD2); PC(22:5(7Z,10Z,13Z,16Z,19Z)/PGE1); PC(22:5(7Z,10Z,13Z,16Z,19Z)/PGE2); PC(22:5(7Z,10Z,13Z,16Z,19Z)/PGF1alpha); PC(22:5(7Z,10Z,13Z,16Z,19Z)/PGF2alpha); PC(22:5(7Z,10Z,13Z,16Z,19Z)/PGJ2); PC(22:5(7Z,10Z,13Z,16Z,19Z)/TXB2); PC(22:6(4Z,7Z,10Z,12E,16Z,19Z)-OH(14)/14:0); PC(22:6(4Z,7Z,10Z,12E,16Z,19Z)-OH(14)/14:1(9Z)); PC(22:6(4Z,7Z,10Z,12E,16Z,19Z)-OH(14)/15:0); PC(22:6(4Z,7Z,10Z,12E,16Z,19Z)-OH(14)/16:0); PC(22:6(4Z,7Z,10Z,12E,16Z,19Z)-OH(14)/16:1(9Z)); PC(22:6(4Z,7Z,10Z,12E,16Z,19Z)-OH(14)/17:0); PC(22:6(4Z,7Z,10Z,12E,16Z,19Z)-OH(14)/18:0); PC(22:6(4Z,7Z,10Z,12E,16Z,19Z)-OH(14)/18:1(11Z)); PC(22:6(4Z,7Z,10Z,12E,16Z,19Z)-OH(14)/18:1(9Z)); PC(22:6(4Z,7Z,10Z,12E,16Z,19Z)-OH(14)/18:2(9Z,12Z))